Arginine and proline metabolism in an organism or community that the file does not name
Subsystem of Model Exported from COBRA Toolbox (mfondi/CDKL5_recombinant_production), a genome-scale metabolic model of an organism or community that the file does not name. It holds 28 reactions and 28 genes.
The model file names no subsystems; reactions are grouped by the subsystem or pathway that their identifiers have in BiGG, VMH, KEGG or MetaCyc, so a group may be only a fragment of its pathway.

1. L-Arginine carboxy-lyase, EC 4.1.1.19
   L-Arginine + H+ → CO2 + Agmatine  (cytosol)
   Genes: COBRAProtein163 [PSHA_RS13960] or COBRAProtein164 [PSHA_RS05280]

2. Agmatine iminohydrolase, EC 3.5.3.12
   H2O + Agmatine → NH3 + N-Carbamoylputrescine  (cytosol)
   Genes: COBRAProtein541 [PSHA_RS08995]

3. N-Carbamoylputrescine amidohydrolase, EC 3.5.1.53
   H2O + 2 H+ + N-Carbamoylputrescine → CO2 + NH3 + Putrescine  (cytosol)
   Genes: COBRAProtein459 [PSHA_RS09000]

4. Agmatine amidinohydrolase, EC 3.5.3.11
   H2O + Agmatine ⇌ Urea + Putrescine  (cytosol)
   Genes: COBRAProtein634 [PSHA_RS16370]

5. Urea:carbon-dioxide ligase (ADP-forming), EC 6.3.4.6
   ATP + Urea + H2CO3 ⇌ ADP + Phosphate + H+ + Allophanate  (cytosol)
   Genes: COBRAProtein450 [PSHA_RS07145]

6. Urea-1-carboxylate amidohydrolase, EC 3.5.1.54
   H2O + 3 H+ + Allophanate → 2 CO2 + 2 NH3  (cytosol)
   Genes: COBRAProtein262 [PSHA_RS07100] and COBRAProtein263 [PSHA_RS07105]

7. N2-Acetyl-L-ornithine:2-oxoglutarate aminotransferase, EC 2.6.1.11
   2-Oxoglutarate + N-Acetylornithine ⇌ L-Glutamate + 2-Acetamido-5-oxopentanoate  (cytosol)
   Genes: COBRAProtein192 [PSHA_RS00975] or COBRAProtein193 [PSHA_RS16905]

8. ATP:L-glutamate 5-phosphotransferase, EC 2.7.2.11
   ATP + L-Glutamate + H+ → ADP + L-Glutamyl 5-phosphate  (cytosol)
   Genes: COBRAProtein154 [PSHA_RS03090] or COBRAProtein155 [PSHA_RS01380]

9. L-Glutamate-5-semialdehyde:NADP+ 5-oxidoreductase (phosphorylationg), EC 1.2.1.41
   NADP + Phosphate + L-Glutamate5-semialdehyde ⇌ NADPH + L-Glutamyl 5-phosphate  (cytosol)
   Genes: COBRAProtein564 [PSHA_RS01385]

10. N2-succinyl-L-ornithine:2-oxoglutarate 5-aminotransferase, EC 2.6.1.81
   2-Oxoglutarate + N2-Succinyl-L-ornithine ⇌ L-Glutamate + N-Succinyl-L-glutamate 5-semialdehyde  (cytosol)
   Genes: COBRAProtein192 [PSHA_RS00975] or COBRAProtein193 [PSHA_RS16905]

11. L-Glutamate 5-semialdehyde:NAD+ oxidoreductase, EC 1.5.1.12
   H2O + NAD + L-Glutamate5-semialdehyde ⇌ NADH + L-Glutamate + 2 H+  (cytosol)
   Genes: COBRAProtein150 [PSHA_RS11170]

12. Acetyl-CoA:L-glutamate N-acetyltransferase, EC 2.3.1.1
   Acetyl-CoA + L-Glutamate → CoA + H+ + N-Acetyl-L-glutamate  (cytosol)
   Genes: COBRAProtein10 [PSHA_RS11280]

13. ATP:N-acetyl-L-glutamate 5-phosphotransferase, EC 2.7.2.8
   ATP + H+ + N-Acetyl-L-glutamate ⇌ ADP + n-acetylglutamyl-phosphate  (cytosol)
   Genes: COBRAProtein570 [PSHA_RS11295]

14. N-Acetyl-L-glutamate-5-semialdehyde:NADP+ 5-oxidoreductase, EC 1.2.1.38
   NADP + Phosphate + 2-Acetamido-5-oxopentanoate ⇌ NADPH + n-acetylglutamyl-phosphate  (cytosol)
   Genes: COBRAProtein407 [PSHA_RS11300]

15. N-succinyl-L-glutamate amidohydrolase, EC 3.5.1.96
   H2O + N-Succinyl-L-glutamate ⇌ L-Glutamate + Succinate  (cytosol)
   Genes: COBRAProtein517 [PSHA_RS08010]

16. N-succinyl-L-glutamate 5-semialdehyde:NAD+ oxidoreductase, EC 1.2.1.71
   H2O + NAD + N-Succinyl-L-glutamate 5-semialdehyde ⇌ NADH + 2 H+ + N-Succinyl-L-glutamate  (cytosol)
   Genes: COBRAProtein48 [PSHA_RS00985] or COBRAProtein49 [PSHA_RS16895]

17. 4-Aminobutyraldehyde:NAD+ oxidoreductase, EC 1.2.1.3
   H2O + NADP + 4-Aminobutanal ⇌ NADPH + 2 H+ + GABA  (cytosol)
   Genes: COBRAProtein99 [PSHA_RS15910]

18. 4-aminobutanal:NAD+ 1-oxidoreductase, EC 1.2.1.3
   H2O + NAD + 4-Aminobutanal ⇌ NADH + 2 H+ + GABA  (cytosol)
   Genes: COBRAProtein99 [PSHA_RS15910]

19. L-glutamate 5-semialdehyde dehydratase (spontaneous)
   L-Glutamate5-semialdehyde → H2O + H+ + 1-Pyrroline-5-carboxylate  (cytosol)
   Genes: none (spontaneous)

20. L-Proline:NAD+ 5-oxidoreductase, EC 1.5.1.2
   NAD + L-Proline ⇌ NADH + H+ + 1-Pyrroline-5-carboxylate  (cytosol)
   Genes: COBRAProtein174 [PSHA_RS12825]

21. Proline dehydrogenase, EC 1.5.99.8
   FAD + L-Proline ⇌ FADH2 + 1-Pyrroline-5-carboxylate  (cytosol)
   Genes: COBRAProtein150 [PSHA_RS11170]

22. L-Proline:NADP+ 5-oxidoreductase, EC 1.5.1.2
   NADP + L-Proline ⇌ NADPH + H+ + 1-Pyrroline-5-carboxylate  (cytosol)
   Genes: COBRAProtein174 [PSHA_RS12825]

23. succinyl-CoA:L-arginine N2-succinyltransferase, EC 2.3.1.109
   L-Arginine + Succinyl-CoA → CoA + H+ + N2-Succinyl-L-arginine  (cytosol)
   Genes: COBRAProtein429 [PSHA_RS00980] or COBRAProtein430 [PSHA_RS16900]

24. N2-succinyl-L-arginine iminohydrolase (decarboxylating), EC 3.5.3.23
   2 H2O + 2 H+ + N2-Succinyl-L-arginine → CO2 + 2 NH3 + N2-Succinyl-L-ornithine  (cytosol)
   Genes: COBRAProtein592 [PSHA_RS15720]

25. N2-Acetyl-L-ornithine amidohydrolase, EC 3.5.1.16
   H2O + N-Acetylornithine ⇌ Acetate + Ornithine  (cytosol)
   Genes: COBRAProtein556 [PSHA_RS11305]

26. Carbamoyl-phosphate:L-ornithine carbamoyltransferase, EC 2.1.3.3
   Ornithine + Carbamoylphosphate ⇌ Phosphate + 2 H+ + Citrulline  (cytosol)
   Genes: COBRAProtein551 [PSHA_RS11290]

27. L-Ornithine ammonia-lyase(cyclizing), EC 4.3.1.12
   Ornithine → NH3 + H+ + L-Proline  (cytosol)
   Genes: COBRAProtein620 [PSHA_RS17445]

28. trans-4-Hydroxy-L-proline:NAD+ oxidoreductase, EC 1.5.1.12
   FAD + trans-4-Hydroxy-L-proline ⇌ FADH2 + 3-Hydroxy-L-1-pyrroline-5-carboxylate  (cytosol)
   Genes: COBRAProtein150 [PSHA_RS11170]

Genes: COBRAProtein48, COBRAProtein49, COBRAProtein154, COBRAProtein155, COBRAProtein163, COBRAProtein164, COBRAProtein174, COBRAProtein192, COBRAProtein193, COBRAProtein262, COBRAProtein263, COBRAProtein150, COBRAProtein99, COBRAProtein10, COBRAProtein407, COBRAProtein429, COBRAProtein430, COBRAProtein459, COBRAProtein517, COBRAProtein541, COBRAProtein551, COBRAProtein556, COBRAProtein564, COBRAProtein570, COBRAProtein592, COBRAProtein620, COBRAProtein634, COBRAProtein450